One subsystem of KBase model GCF_000007625.1, a genome-scale metabolic model of Clostridium tetani E88: 11 reactions and 2 genes.
The model file names no subsystems; reactions are grouped by the subsystem or pathway that their identifiers have in BiGG, VMH, KEGG or MetaCyc, so a group may be only a fragment of its pathway.

- 2-Oxoglutarate + L-Tyrosine <-> L-Glutamate + p-hydroxyphenylpyruvate in the cytosol. L-Tyrosine:2-oxoglutarate aminotransferase (EC 2.6.1.1, 2.6.1.5, 2.6.1.57), encoded by CTC_RS06730 and CTC_RS06635.
- S-Adenosyl-L-methionine + 2-Octaprenyl-6-hydroxyphenol -> S-Adenosyl-homocysteine + H+ + 2-Octaprenyl-6-methoxyphenol in the cytosol. S-adenosyl-L-methionine:3-(all-trans-octaprenyl)benzene-1,2-diol 2-O-methyltransferase (EC 2.1.1.222), no gene assigned.
- S-Adenosyl-L-methionine + 2-Octaprenyl-6-methoxy-1,4-benzoquinone -> S-Adenosyl-homocysteine + H+ + 2-Octaprenyl-3-methyl-6-methoxy-1,4-benzoquinone in the cytosol. rxn03397_c0 (EC 2.1.1.201), no gene assigned.
- NADPH + O2 + H+ + 2-Octaprenyl-3-methyl-6-methoxy-1,4-benzoquinone -> H2O + NADP + 2-Octaprenyl-3-methyl-5-hydroxy-6-methoxy-1,4-benzoquinone in the cytosol. 2-Octaprenyl-3-methyl-6-methoxy-1,4-benzoquinone ,NADPH2:oxygen oxidoreductase (EC 1.14.13.-), no gene assigned.
- S-Adenosyl-L-methionine + 2-Octaprenyl-3-methyl-5-hydroxy-6-methoxy-1,4-benzoquinone -> S-Adenosyl-homocysteine + H+ + Ubiquinone-8 in the cytosol. 3-demethylubiquinone-9 3-o-methyltransferase (EC 2.1.1.64), no gene assigned.
- Chorismate -> Isochorismate in the cytosol. Chorismate hydroxymutase (EC 5.4.4.2, 5.4.99.6), no gene assigned.
- 4-Hydroxybenzoate + Farnesylfarnesylgeraniol -> PPi + H+ + 3-Octaprenyl-4-hydroxybenzoate in the cytosol. all-trans-octaprenyl-diphosphate:4-hydroxybenzoate 3-octaprenyltransferase (EC 2.5.1.-, 2.5.1.39), no gene assigned.
- H+ + 3-Octaprenyl-4-hydroxybenzoate -> CO2 + 2-Octaprenylphenol in the cytosol. 3-octaprenyl-4-hydroxybenzoate carboxy-lyase (EC 4.1.1.-), no gene assigned.
- SHCHC -> H2O + Succinylbenzoate in the cytosol. (1R,6R)-6-hydroxy-2-succinylcyclohexa-2,4-diene-1-carboxylate hydrolyase (2-succinylbenzoate-forming) (EC 4.2.1.113), no gene assigned.
- ATP + CoA + Succinylbenzoate -> PPi + AMP + H+ + Succinylbenzoyl-CoA in the cytosol. O-Succinylbenzoate:CoA ligase (AMP-forming) (EC 6.2.1.26), no gene assigned.
- Succinylbenzoyl-CoA -> CoA + 1-4-Dihydroxy-2-naphthoate in the cytosol. O-Succinylbenzoyl-CoA 1,4-dihydroxy-2-naphthoate-lyase (EC 4.1.3.36), no gene assigned.

Subsystem: Ubiquinone and other terpenoid-quinone biosynthesis